Lipopolysaccharide biosynthesis in Prevotella corporis DSM 18810 = JCM 8529
Subsystem of Prevotella_corporis_DSM_18810 (opencobra/cobratoolbox), a genome-scale metabolic model of Prevotella corporis DSM 18810 = JCM 8529. It holds 30 reactions and 9 genes.

reaction | equation | compartment | EC | gene rule | PMID
3-deoxy-D-manno-octulosonic-acid 8-phosphate synthease, reversible | D-Arabinose 5-phosphate + Water + Phosphoenolpyruvate <-> 3-Deoxy-D-manno-octulosonate 8-phosphate + hydrogenphosphate | cytosol | - | g.207237.CDS.1463 | -
3-deoxy-manno-octulosonate-8-phosphatase | Water + 3-Deoxy-D-manno-octulosonate 8-phosphate -> 3-Deoxy-D-manno-2-octulosonate + hydrogenphosphate | cytosol | 3.1.3.45 | g.207237.CDS.1468 | -
3-deoxy-manno-octulosonate cytidylyltransferase | CTP + 3-Deoxy-D-manno-2-octulosonate -> CMP-3-deoxy-D-manno-octulosonate + Diphosphate | cytosol | 2.7.7.38 | g.207237.CDS.1159 or g.207237.CDS.482 | -
3-deoxy-D-manno-octulosonic acid transferase | CMP-3-deoxy-D-manno-octulosonate + KDO-lipid IV(A) <-> CMP + proton + KDO(2)-lipid IV(A) | cytosol | - | unknown gene | -
Endotoxin Synthesis (lauroyl transferase) | Dodecanoyl-ACP (n-C12:0ACP) + KDO(2)-lipid IV(A) -> acyl carrier protein + KDO(2)-lipid IV(A) with laurate | cytosol | 2.3.1.241 | g.207237.CDS.173 | -
Endotoxin Synthesis (myristoyl transferase) | KDO(2)-lipid IV(A) with laurate + Myristoyl-ACP (n-C14:0ACP) -> acyl carrier protein + KDO(2)-lipid (A) | cytosol | 2.3.1.243 | unknown gene | -
heptosyltransferase I (LPS core synthesis) | ADP-L-glycero-D-manno-heptose + KDO(2)-lipid (A) -> ADP + proton + heptosyl-kdo2-lipidA | cytosol | 2.4 | unknown gene | -
heptosyltransferase II (LPS core synthesis) | ADP-L-glycero-D-manno-heptose + heptosyl-kdo2-lipidA -> ADP + proton + heptosyl-heptosyl-kdo2-lipidA | cytosol | 2 | unknown gene | -
LPS heptose kinase I (LPS core synthesis) | ATP + heptosyl-heptosyl-kdo2-lipidA -> ADP + proton + phospho-heptosyl-heptosyl-kdo2-lipidA | cytosol | - | unknown gene | -
heptosyltransferase III (LPS core synthesis) | ADP-L-glycero-D-manno-heptose + phospho-heptosyl-heptosyl-kdo2-lipidA -> ADP + proton + heptosyl-phospho-heptosyl-heptosyl-kdo2-lipidA | cytosol | - | unknown gene | -
LPS heptose kinase II (LPS core synthesis) | ATP + heptosyl-phospho-heptosyl-heptosyl-kdo2-lipidA -> ADP + proton + phospho-heptosyl-phospho-heptosyl-heptosyl-kdo2-lipidA | cytosol | - | unknown gene | -
3-deoxy-D-manno-octulosonic acid transferase III (LPS core biosynthesis) | CMP-3-deoxy-D-manno-octulosonate + phospho-heptosyl-phospho-heptosyl-heptosyl-kdo2-lipidA -> CMP + proton + kdo-phospho-heptosyl-phospho-heptosyl-heptosyl-kdo2-lipidA | cytosol | - | unknown gene | -
rhamnosyltransferase I (LPS core biosynthesis) | dTDP-L-rhamnose + kdo-phospho-heptosyl-phospho-heptosyl-heptosyl-kdo2-lipidA -> dTDP + proton + inner core oligosaccharide lipid A (E coli) | cytosol | - | unknown gene | -
glucosyltransferase I (LPS core synthesis) | inner core oligosaccharide lipid A (E coli) + UDPglucose -> glucosyl-inner core oligosaccharide lipid A + proton + UDP | cytosol | - | unknown gene | -
galactosyltransferase I (LPS core synthesis) | glucosyl-inner core oligosaccharide lipid A + UDPglucose -> galactosyl-glucosyl-inner core oligosaccharide lipid A + proton + UDP | cytosol | - | unknown gene | -
glucosyltransferase II (LPS core synthesis) | galactosyl-glucosyl-inner core oligosaccharide lipid A + UDPglucose -> glucosyl-galactosyl-glucosyl-inner core oligosaccharide lipid A + proton + UDP | cytosol | - | unknown gene | -
glucosyltransferase III (LPS core synthesis) | glucosyl-galactosyl-glucosyl-inner core oligosaccharide lipid A + UDPglucose -> glucosyl-glucosyl-galactosyl-glucosyl-inner core oligosaccharide lipid A + proton + UDP | cytosol | - | unknown gene | -
heptosyltransferase IV (LPS core synthesis) | ADP-L-glycero-D-manno-heptose + glucosyl-glucosyl-galactosyl-glucosyl-inner core oligosaccharide lipid A -> ADP + core oligosaccharide lipid A + proton | cytosol | 2.4.1.56 | unknown gene | -
3-deoxy-D-manno-octulosonic acid transferase | CMP-3-deoxy-D-manno-octulosonate + 2,3,23-Tetrakis(beta-hydroxymyristoyl)-D-glucosaminyl-1,6-beta-D-glucosamine 1,4-bisphosphate -> CMP + proton + KDO-lipid IV(A) | cytosol | 2.4.99.12 | unknown gene | -
sedoheptulose 7-phosphate isomerase (reversible) | Sedoheptulose 7-phosphate <-> D-Glycero-D-manno-heptose 7-phosphate | cytosol | - | unknown gene | -
D-glycero-D-manno-heptose 7-phosphate kinase | ATP + D-Glycero-D-manno-heptose 7-phosphate -> ADP + D-Glycero-D-manno-heptose 1,7-bisphosphate + proton | cytosol | - | unknown gene | -
D-glycero-D-manno-heptose 1,7-bisphosphate phosphatase | D-Glycero-D-manno-heptose 1,7-bisphosphate + Water -> D-Glycero-D-manno-heptose 1-phosphate + hydrogenphosphate | cytosol | - | unknown gene | -
D-glycero-D-manno-hepose 1-phosphate adenyltransferase | ATP + D-Glycero-D-manno-heptose 1-phosphate + proton -> ADP-D-glycero-D-manno-heptose + Diphosphate | cytosol | 2.7.7.70 | unknown gene | -
ADP-D-glycero-D-manno-heptose epimerase | ADP-D-glycero-D-manno-heptose -> ADP-L-glycero-D-manno-heptose | cytosol | 5.1.3.20 | unknown gene | -
dTDP-4-dehydrorhamnose reductase, reversible | dTDP-4-dehydro-6-deoxy-L-mannose(2-) + proton + Nicotinamide adenine dinucleotide phosphate - reduced <-> dTDP-L-rhamnose + Nicotinamide adenine dinucleotide phosphate | cytosol | - | g.207237.CDS.1076 or g.207237.CDS.1076 | -
UDP-3-O-acetylglucosamine deacetylase | Water + UDP-3-O-(3-hydroxytetradecanoyl)-N-acetylglucosamine -> acetate + UDP-3-O-(3-hydroxytetradecanoyl)-D-glucosamine | cytosol | 3.5.1.108 | unknown gene | -
UDP-3-O-(3-hydroxymyristoyl)glucosamine acyltransferase | (R)-3-Hydroxytetradecanoyl-[acyl-carrier protein] + UDP-3-O-(3-hydroxytetradecanoyl)-D-glucosamine -> acyl carrier protein + proton + UDP-2,3-bis(3-hydroxytetradecanoyl)glucosamine | cytosol | 2.3.1.191 | g.207237.CDS.1431 | -
Lipid A disaccaride synthase | 2,3-Bis(3-hydroxytetradecanoyl)-beta-D-glucosaminyl 1-phosphate + UDP-2,3-bis(3-hydroxytetradecanoyl)glucosamine -> proton + Lipid A Disaccharide + UDP | cytosol | 2.4.1.182 | g.207237.CDS.118 | -
Tetraacyldisaccharide 4kinase | ATP + Lipid A Disaccharide -> ADP + proton + 2,3,23-Tetrakis(beta-hydroxymyristoyl)-D-glucosaminyl-1,6-beta-D-glucosamine 1,4-bisphosphate | cytosol | 2.7.1.130 | g.207237.CDS.2226 | -
UDP-sugar hydrolase | Water + UDP-2,3-bis(3-hydroxytetradecanoyl)glucosamine -> 2 proton + 2,3-Bis(3-hydroxytetradecanoyl)-beta-D-glucosaminyl 1-phosphate + UMP | cytosol | 3.6.1.54 | unknown gene | -